# Cardiolipin Biosynthesis CL(a-13:0/i-16:0/i-19:0/i-16:0)[rac] (SMP0568031)

Organism: Bos taurus
Category: Metabolite Pathway / Metabolic
Propagated by homology from SMP0440133

## Description
Cardiolipin (CL) is an important component of the inner mitochondrial membrane where it constitutes about 20% of the total lipid composition. It is essential for the optimal function of numerous enzymes that are involved in mitochondrial energy metabolism (Wikipedia). Cardiolipin biosynthesis occurs mainly in the mitochondria, but there also exists an alternative synthesis route for CDP-diacylglycerol that takes place in the endoplasmic reticulum. This second route may supplement this pathway. All membrane-localized enzymes are coloured dark green in the image. First, dihydroxyacetone phosphate (or glycerone phosphate) from glycolysis is used by the cytosolic enzyme glycerol-3-phosphate dehydrogenase [NAD(+)] to synthesize sn-glycerol 3-phosphate. Second, the mitochondrial outer membrane enzyme glycerol-3-phosphate acyltransferase esterifies an acyl-group to the sn-1 position of sn-glycerol 3-phosphate to form 1-acyl-sn-glycerol 3-phosphate (lysophosphatidic acid or LPA). Third, the enzyme 1-acyl-sn-glycerol-3-phosphate acyltransferase converts LPA into phosphatidic acid (PA or 1,2-diacyl-sn-glycerol 3-phosphate) by esterifying an acyl-group to the sn-2 position of the glycerol backbone. PA is then transferred to the inner mitochondrial membrane to continue cardiolipin synthesis. Fourth, magnesium-dependent phosphatidate cytidylyltransferase catalyzes the conversion of PA into CDP-diacylglycerol. Fifth, CDP-diacylglycerol--glycerol-3-phosphate 3-phosphatidyltransferase synthesizes phosphatidylglycerophosphate (PGP). Sixth, phosphatidylglycerophosphatase and protein-tyrosine phosphatase dephosphorylates PGP to form phosphatidylglycerol (PG). Last, cardiolipin synthase catalyzes the synthesis of cardiolipin by transferring a phosphatidyl group from a second CDP-diacylglycerol to PG. It requires a divalent metal cation cofactor.

## Proteins
Glycerol-3-phosphate dehydrogenase [NAD(+)], cytoplasmic (GPD1, Q5EA88); Glycerol-3-phosphate dehydrogenase [NAD(+)], cytoplasmic (GPD1, Q2HJE6); Phosphatidate cytidylyltransferase 2 (CDS2, A0JNC1); CDP-diacylglycerol--glycerol-3-phosphate 3-phosphatidyltransferase, mitochondrial (PGS1, Q2KJ28); Glycerol-3-phosphate acyltransferase; 1-Acyl-sn-glycerol-3-phosphate acyltransferase epsilon; Phosphatidylglycerophosphatase and protein-tyrosine phosphatase 1; Cardiolipin synthase

## Genes in the diagram
GPAM, AGPAT4, PTPMT1, CRLS1

## Metabolites
Anteisotridecanoyl-CoA; CDP-DG(a-13:0/i-16:0); CDP-DG(i-19:0/i-16:0); Coenzyme A; Cytidine monophosphate; Cytidine triphosphate; Dihydroxyacetone phosphate; Glycerol 3-phosphate; Hydrogen Ion; Isohexadecanoyl-CoA; LysoPA(a-13:0/0:0); NAD; NADH; PA(a-13:0/i-16:0); PG(16:0/16:0); PGP(a-13:0/i-16:0); Phosphate; Pyrophosphate; Water

## Reactions among these elements
1. Dihydroxyacetone phosphate + NADH => Glycerol 3-phosphate + NAD; catalysed by Glycerol-3-phosphate dehydrogenase [NAD(+)], cytoplasmic (GPD1)
2. Anteisotridecanoyl-CoA + Glycerol 3-phosphate => Coenzyme A + LysoPA(a-13:0/0:0); catalysed by Glycerol-3-phosphate acyltransferase
3. LysoPA(a-13:0/0:0) + Isohexadecanoyl-CoA => PA(a-13:0/i-16:0) + Coenzyme A; catalysed by 1-Acyl-sn-glycerol-3-phosphate acyltransferase epsilon
4. Cytidine triphosphate + PA(a-13:0/i-16:0) => Pyrophosphate + CDP-DG(a-13:0/i-16:0); catalysed by Phosphatidate cytidylyltransferase 2
5. CDP-DG(a-13:0/i-16:0) + Glycerol 3-phosphate => PGP(a-13:0/i-16:0) + Cytidine monophosphate; catalysed by CDP-diacylglycerol--glycerol-3-phosphate 3-phosphatidyltransferase, mitochondrial

## References
PMID 16305752, PMID 16276094, PMID 19393038